# Cardiolipin Biosynthesis CL(i-12:0/a-21:0/i-17:0/i-14:0)[rac] (PW375858)

Organism: Homo sapiens
Category: Metabolic

## Reactions among these elements
1. Dihydroxyacetone phosphate + NADH => Glycerol 3-phosphate + NAD; enzyme: Glycerol-3-phosphate dehydrogenase [NAD(+)], cytoplasmic (GPD1)
2. Isododecanoyl-CoA + Glycerol 3-phosphate => Coenzyme A + LysoPA(i-12:0/0:0); enzyme: Glycerol-3-phosphate acyltransferase (GPAM)
3. LysoPA(i-12:0/0:0) + Anteisoheneicosanoyl-CoA => PA(i-12:0/a-21:0) + Coenzyme A; enzyme: 1-Acyl-sn-glycerol-3-phosphate acyltransferase epsilon (AGPAT5)
4. Cytidine triphosphate + PA(i-12:0/a-21:0) => Pyrophosphate + CDP-DG(i-12:0/a-21:0); enzyme: Phosphatidate cytidylyltransferase 2 (CDS2)
5. CDP-DG(i-12:0/a-21:0) + Glycerol 3-phosphate => PGP(i-12:0/a-21:0) + Cytidine monophosphate; enzyme: CDP-diacylglycerol--glycerol-3-phosphate 3-phosphatidyltransferase, mitochondrial (PGS1)

## Proteins
Glycerol-3-phosphate dehydrogenase [NAD(+)], cytoplasmic (GPD1, P21695); 1-Acyl-sn-glycerol-3-phosphate acyltransferase epsilon (AGPAT5, Q9NUQ2); Phosphatidate cytidylyltransferase 2 (CDS2, O95674); CDP-diacylglycerol--glycerol-3-phosphate 3-phosphatidyltransferase, mitochondrial (PGS1, Q32NB8); Phosphatidylglycerophosphatase and protein-tyrosine phosphatase 1 (PTPMT1, Q8WUK0); Cardiolipin synthase (CRLS1, Q9UJA2); Glycerol-3-phosphate acyltransferase

## Genes in the diagram
GPAM

## Metabolites
Anteisoheneicosanoyl-CoA; CDP-DG(i-12:0/a-21:0); CDP-DG(i-17:0/i-14:0); Coenzyme A; Cytidine monophosphate; Cytidine triphosphate; Dihydroxyacetone phosphate; Glycerol 3-phosphate; Hydrogen Ion; Isododecanoyl-CoA; LysoPA(i-12:0/0:0); NAD; NADH; PA(i-12:0/a-21:0); PG(16:0/16:0); PGP(i-12:0/a-21:0); Phosphate; Pyrophosphate; Water

## Description
Cardiolipin (CL) is an important component of the inner mitochondrial membrane where it constitutes about 20% of the total lipid composition. It is essential for the optimal function of numerous enzymes that are involved in mitochondrial energy metabolism (Wikipedia). Cardiolipin biosynthesis occurs mainly in the mitochondria, but there also exists an alternative synthesis route for CDP-diacylglycerol that takes place in the endoplasmic reticulum. This second route may supplement this pathway. All membrane-localized enzymes are coloured dark green in the image. First, dihydroxyacetone phosphate (or glycerone phosphate) from glycolysis is used by the cytosolic enzyme glycerol-3-phosphate dehydrogenase [NAD(+)] to synthesize sn-glycerol 3-phosphate. Second, the mitochondrial outer membrane enzyme glycerol-3-phosphate acyltransferase esterifies an acyl-group to the sn-1 position of sn-glycerol 3-phosphate to form 1-acyl-sn-glycerol 3-phosphate (lysophosphatidic acid or LPA). Third, the enzyme 1-acyl-sn-glycerol-3-phosphate acyltransferase converts LPA into phosphatidic acid (PA or 1,2-diacyl-sn-glycerol 3-phosphate) by esterifying an acyl-group to the sn-2 position of the glycerol backbone. PA is then transferred to the inner mitochondrial membrane to continue cardiolipin synthesis. Fourth, magnesium-dependent phosphatidate cytidylyltransferase catalyzes the conversion of PA into CDP-diacylglycerol. Fifth, CDP-diacylglycerol--glycerol-3-phosphate 3-phosphatidyltransferase synthesizes phosphatidylglycerophosphate (PGP). Sixth, phosphatidylglycerophosphatase and protein-tyrosine phosphatase dephosphorylates PGP to form phosphatidylglycerol (PG). Last, cardiolipin synthase catalyzes the synthesis of cardiolipin by transferring a phosphatidyl group from a second CDP-diacylglycerol to PG. It requires a divalent metal cation cofactor.

## References
PMID 16678169, PMID 21173190, PMID 22409430, PMID 18238778, PMID 16460752